Pathway: Microbial metabolism in diverse environments - Novosphingobium capsulatum
KEGG pathway ncp01120
Organism: Novosphingobium capsulatum (Prokaryotes > Bacteria > Alphaproteobacteria > Novosphingobium)
Derived from the reference map by orthology, which does not show that the pathway is active here.
Only part of this genome's gene assignments is listed here.
Class: Pathway map

Pentose phosphate pathway, non-oxidative phase, fructose-6P => ribose-5P (module M00007, complete in this genome)
(1) D-Fructose 6-phosphate + D-Glyceraldehyde 3-phosphate <=> D-Erythrose 4-phosphate + D-Xylulose 5-phosphate (R01067, EC 2.2.1.1). Catalysed by transketolase: tkt (U0041_09695), tkt (U0041_13200).
(2) D-Erythrose 4-phosphate + D-Fructose 6-phosphate <=> Sedoheptulose 7-phosphate + D-Glyceraldehyde 3-phosphate. Sedoheptulose 7-phosphate + D-Glyceraldehyde 3-phosphate <=> D-Erythrose 4-phosphate + D-Fructose 6-phosphate (R08575, EC 2.2.1.2). Catalysed by transaldolase: fsa (U0041_14725).
(3) Sedoheptulose 7-phosphate + D-Glyceraldehyde 3-phosphate <=> D-Ribose 5-phosphate + D-Xylulose 5-phosphate (R01641, EC 2.2.1.1). Catalysed by transketolase: tkt.
(4) D-Xylulose 5-phosphate <=> D-Ribulose 5-phosphate. D-Ribulose 5-phosphate <=> D-Xylulose 5-phosphate (R01529, EC 5.1.3.1). Catalysed by ribulose-phosphate 3-epimerase: rpe (U0041_02345).
(5) D-Ribulose 5-phosphate <=> D-Ribose 5-phosphate. D-Ribose 5-phosphate <=> D-Ribulose 5-phosphate (R01056, EC 5.3.1.6). Catalysed by ribose 5-phosphate isomerase B: rpiB (U0041_14075).

Entner-Doudoroff pathway, glucose-6P => glyceraldehyde-3P + pyruvate (module M00008, complete in this genome)
(1) beta-D-Glucose 6-phosphate <=> D-Glucono-1,5-lactone 6-phosphate. beta-D-Glucose 6-phosphate + NADP+ <=> D-Glucono-1,5-lactone 6-phosphate + NADPH + H+ (R02736, EC 1.1.1.363, 1.1.1.49). Catalysed by glucose-6-phosphate 1-dehydrogenase: zwf (U0041_12265).
(2) D-Glucono-1,5-lactone 6-phosphate <=> 6-Phospho-D-gluconate. Reaction R02035.
(3) 6-Phospho-D-gluconate <=> 2-Dehydro-3-deoxy-6-phospho-D-gluconate. 6-Phospho-D-gluconate <=> 2-Dehydro-3-deoxy-6-phospho-D-gluconate + H2O (R02036, EC 4.2.1.12). Catalysed by phosphogluconate dehydratase: edd (U0041_12255).
(4) 2-Dehydro-3-deoxy-6-phospho-D-gluconate <=> D-Glyceraldehyde 3-phosphate + Pyruvate (R05605, EC 4.1.2.14). Catalysed by 2-dehydro-3-deoxyphosphogluconate aldolase / (4S)-4-hydroxy-2-oxoglutarate aldolase: eda (U0041_08620).

Assimilatory nitrate reduction, nitrate => ammonia (module M00531, complete in this genome)
(1) Nitrate <=> Nitrite. Reaction R00791 or R00794 or R00796 or R00798.
(2) Nitrite <=> Ammonia. Ammonia + 3 NAD+ + 2 H2O <=> Nitrite + 3 NADH + 3 H+ (R00787, EC 1.7.1.4). Catalysed by nitrite reductase [NAD(P)H] small subunit: nirD (U0041_10375); nitrite reductase [NAD(P)H] large subunit: nirB (U0041_10370). Alternatively: Ammonia + 3 NADP+ + 2 H2O <=> Nitrite + 3 NADPH + 3 H+ (R00789, EC 1.7.1.4). Catalysed by nitrite reductase [NAD(P)H] small subunit: nirD; nitrite reductase [NAD(P)H] large subunit: nirB.

Pentose phosphate pathway (Pentose phosphate cycle) (module M00004, partly present)
(1) beta-D-Glucose 6-phosphate <=> D-Glucono-1,5-lactone 6-phosphate. Reaction R02736 (zwf), as in step 1 of module M00008. Alternatively: beta-D-Glucose 6-phosphate + NAD+ <=> D-Glucono-1,5-lactone 6-phosphate + NADH + H+ (R10907, EC 1.1.1.363). Catalysed by glucose-6-phosphate 1-dehydrogenase: zwf.
(2) D-Glucono-1,5-lactone 6-phosphate <=> 6-Phospho-D-gluconate. Reaction R02035.
(3) 6-Phospho-D-gluconate <=> D-Ribulose 5-phosphate. 6-Phospho-D-gluconate + NADP+ <=> D-Ribulose 5-phosphate + CO2 + NADPH + H+ (R01528, EC 1.1.1.44). Catalysed by 6-phosphogluconate dehydrogenase: gnd (U0041_09690). Alternatively: 6-Phospho-D-gluconate + NAD+ <=> D-Ribulose 5-phosphate + CO2 + NADH + H+ (R10221, EC 1.1.1.343). Catalysed by 6-phosphogluconate dehydrogenase: gnd.
(4) D-Ribulose 5-phosphate <=> D-Xylulose 5-phosphate. Reaction R01529 (rpe), as in step 4 of module M00007.
(5) From the product of step 3: D-Ribulose 5-phosphate <=> D-Ribose 5-phosphate. Reaction R01056 (rpiB), as in step 5 of module M00007.
(6) D-Ribose 5-phosphate + D-Xylulose 5-phosphate <=> Sedoheptulose 7-phosphate + D-Glyceraldehyde 3-phosphate. Reaction R01641 (tkt), as in step 3 of module M00007.
(7) Sedoheptulose 7-phosphate + D-Glyceraldehyde 3-phosphate <=> D-Erythrose 4-phosphate + D-Fructose 6-phosphate. Reaction R08575 (fsa), as in step 2 of module M00007.
(8) D-Erythrose 4-phosphate + D-Xylulose 5-phosphate <=> D-Fructose 6-phosphate + D-Glyceraldehyde 3-phosphate. Reaction R01067 (tkt), as in step 1 of module M00007.
(9) D-Fructose 6-phosphate <=> alpha-D-Glucose 6-phosphate. alpha-D-Glucose 6-phosphate <=> D-Fructose 6-phosphate (R13199, EC 5.3.1.9). Catalysed by glucose-6-phosphate isomerase: pgi (U0041_12515).
(10) alpha-D-Glucose 6-phosphate <=> beta-D-Glucose 6-phosphate (R02739, EC 5.3.1.9). Catalysed by glucose-6-phosphate isomerase: pgi.

Reductive pentose phosphate cycle (Calvin cycle) (module M00165, partly present)
(1) CO2 + D-Ribulose 1,5-bisphosphate <=> 3-Phospho-D-glycerate. Reaction R00024.
(2) 3-Phospho-D-glycerate <=> 3-Phospho-D-glyceroyl phosphate. Reaction R01512.
(3) 3-Phospho-D-glyceroyl phosphate <=> D-Glyceraldehyde 3-phosphate. D-Glyceraldehyde 3-phosphate + Orthophosphate + NAD+ <=> 3-Phospho-D-glyceroyl phosphate + NADH + H+ (R01061, EC 1.2.1.12). Catalysed by glyceraldehyde 3-phosphate dehydrogenase (phosphorylating): gap (U0041_13195).
(4) D-Glyceraldehyde 3-phosphate <=> Glycerone phosphate (R01015, EC 5.3.1.1). Catalysed by triosephosphate isomerase (TIM): tpiA (U0041_13445).
(5) D-Glyceraldehyde 3-phosphate + Glycerone phosphate <=> D-Fructose 1,6-bisphosphate. Reaction R01068.
(6) D-Fructose 1,6-bisphosphate <=> D-Fructose 6-phosphate. Reaction R00762.
(7) D-Fructose 6-phosphate + D-Glyceraldehyde 3-phosphate <=> D-Erythrose 4-phosphate + D-Xylulose 5-phosphate. Reaction R01067 (tkt), as in step 1 of module M00007.
(8) D-Erythrose 4-phosphate + Glycerone phosphate <=> Sedoheptulose 1,7-bisphosphate. Reaction R01829.
(9) From the product of step 7: D-Erythrose 4-phosphate + D-Fructose 6-phosphate <=> Sedoheptulose 7-phosphate + D-Glyceraldehyde 3-phosphate. Reaction R08575 (fsa), as in step 2 of module M00007.
(10) From the product of step 8: Sedoheptulose 1,7-bisphosphate <=> Sedoheptulose 7-phosphate. Reaction R01845.
(11) Sedoheptulose 7-phosphate + D-Glyceraldehyde 3-phosphate <=> D-Ribose 5-phosphate + D-Xylulose 5-phosphate. Reaction R01641 (tkt), as in step 3 of module M00007.
(12) D-Ribose 5-phosphate <=> D-Ribulose 5-phosphate. Reaction R01056 (rpiB), as in step 5 of module M00007.
(13) From the product of step 11: D-Xylulose 5-phosphate <=> D-Ribulose 5-phosphate. Reaction R01529 (rpe), as in step 4 of module M00007.
(14) D-Ribulose 5-phosphate <=> D-Ribulose 1,5-bisphosphate. Reaction R01523.

Galacturonate degradation, bacteria, galacturonate => pyruvate + glyceraldehyde-3P (module M00631, partly present)
(1) D-Galacturonate <=> D-Tagaturonate (R01983, EC 5.3.1.12). Catalysed by glucuronate isomerase: uxaC (U0041_20085).
(2) D-Tagaturonate <=> D-Altronate. Reaction R02555.
(3) D-Altronate <=> 2-Dehydro-3-deoxy-D-gluconate. Reaction R01540.
(4) 2-Dehydro-3-deoxy-D-gluconate <=> 2-Dehydro-3-deoxy-6-phospho-D-gluconate. ATP + 2-Dehydro-3-deoxy-D-gluconate <=> ADP + 2-Dehydro-3-deoxy-6-phospho-D-gluconate (R01541, EC 2.7.1.45). Catalysed by 2-dehydro-3-deoxygluconokinase: U0041_20115.
(5) 2-Dehydro-3-deoxy-6-phospho-D-gluconate <=> Pyruvate + D-Glyceraldehyde 3-phosphate. Reaction R05605 (eda), as in step 4 of module M00008.

Further reactions
- Acetyl-CoA <=> Malonyl-CoA. ATP + Acetyl-CoA + HCO3- <=> ADP + Orthophosphate + Malonyl-CoA (R00742, EC 6.4.1.2). Catalysed by acetyl-CoA carboxylase, biotin carboxylase subunit: U0041_06310; acetyl-CoA carboxylase carboxyl transferase subunit beta: accD (U0041_15275).
- (S)-Methylmalonyl-CoA <=> (R)-Methylmalonyl-CoA. (R)-Methylmalonyl-CoA <=> (S)-Methylmalonyl-CoA (R02765, EC 5.1.99.1). Catalysed by methylmalonyl-CoA/ethylmalonyl-CoA epimerase: mce (U0041_00805).
- (R)-Methylmalonyl-CoA <=> Succinyl-CoA (R00833, EC 5.4.99.2). Catalysed by methylmalonyl-CoA mutase: scpA (U0041_00810).
- Succinate <=> Fumarate. Quinone + Succinate <=> Hydroquinone + Fumarate (R02164, EC 1.3.5.1). Catalysed by succinate dehydrogenase flavoprotein subunit: sdhA (U0041_12780); succinate dehydrogenase cytochrome b subunit: sdhC (U0041_12790); succinate dehydrogenase membrane anchor subunit: sdhD (U0041_12785).
- Fumarate <=> (S)-Malate. (S)-Malate <=> Fumarate + H2O (R01082, EC 4.2.1.2). Catalysed by fumarate hydratase, class II: fumC (U0041_04750).
- (S)-3-Hydroxybutanoyl-CoA <=> Acetoacetyl-CoA. (S)-3-Hydroxybutanoyl-CoA + NAD+ <=> Acetoacetyl-CoA + NADH + H+ (R01975, EC 1.1.1.35). Catalysed by 3-hydroxyacyl-CoA dehydrogenase: U0041_20435.
- Acetoacetyl-CoA <=> Acetyl-CoA. 2 Acetyl-CoA <=> CoA + Acetoacetyl-CoA (R00238, EC 2.3.1.16). Catalysed by acetyl-CoA acyltransferase: U0041_06245.
- Pyruvate <=> Phosphoenolpyruvate. ATP + Pyruvate + Orthophosphate <=> AMP + Phosphoenolpyruvate + Diphosphate (R00206, EC 2.7.9.1). Catalysed by pyruvate, orthophosphate dikinase: ppdK (U0041_13855).
- Oxaloacetate <=> (S)-Malate. (S)-Malate + NAD+ <=> Oxaloacetate + NADH + H+ (R00342, EC 1.1.1.37). Catalysed by malate dehydrogenase: mdh (U0041_07265).
- Succinate <=> Succinyl-CoA. ATP + Succinate + CoA <=> ADP + Orthophosphate + Succinyl-CoA (R00405, EC 6.2.1.5). Catalysed by succinyl-CoA synthetase alpha subunit: sucD (U0041_03095); succinyl-CoA synthetase beta subunit: sucC (U0041_03100).
- Isocitrate <=> cis-Aconitate. Isocitrate <=> cis-Aconitate + H2O (R01900, EC 4.2.1.3). Catalysed by aconitate hydratase A / 2-methylisocitrate dehydratase: acnA (U0041_18435).
- cis-Aconitate <=> Citrate. Citrate <=> cis-Aconitate + H2O (R01325, EC 4.2.1.3). Catalysed by aconitate hydratase A / 2-methylisocitrate dehydratase: acnA.
- Acetoacetyl-CoA <=> (R)-3-Hydroxybutanoyl-CoA. (R)-3-Hydroxybutanoyl-CoA + NADP+ <=> Acetoacetyl-CoA + NADPH + H+ (R01977, EC 1.1.1.36). Catalysed by acetoacetyl-CoA reductase: phbB (U0041_05045).
- (2S)-Ethylmalonyl-CoA <=> (2R)-Ethylmalonyl-CoA (R09979, EC 5.1.99.1). Catalysed by methylmalonyl-CoA/ethylmalonyl-CoA epimerase: mce.
- 2-Oxoglutarate <=> L-Glutamate. L-Glutamate + NADP+ + H2O <=> 2-Oxoglutarate + Ammonia + NADPH + H+ (R00248, EC 1.4.1.13). Catalysed by glutamate synthase (NADPH) large chain: gltB (U0041_04860); glutamate synthase (NADPH) small chain: U0041_04865.
- 5-Aminopentanoate <=> 5-Oxopentanoate. 5-Aminopentanoate + 2-Oxoglutarate <=> 5-Oxopentanoate + L-Glutamate (R02274, EC 2.6.1.48). Catalysed by 4-aminobutyrate aminotransferase / (S)-3-amino-2-methylpropionate transaminase / 5-aminovalerate transaminase: gabT (U0041_18025).
- Glutarate <=> Glutaryl-CoA. Glutarate + Succinyl-CoA <=> Glutaryl-CoA + Succinate (R13035, EC 2.8.3.-). Catalysed by glutaryl-CoA transferase: U0041_06925.
- Glycine <=> L-Serine. 5,10-Methylenetetrahydrofolate + Glycine + H2O <=> Tetrahydrofolate + L-Serine (R00945, EC 2.1.2.1). Catalysed by glycine hydroxymethyltransferase: glyA (U0041_14080).
- 2-Phospho-D-glycerate <=> Phosphoenolpyruvate. 2-Phospho-D-glycerate <=> Phosphoenolpyruvate + H2O (R00658, EC 4.2.1.11). Catalysed by enolase 1/2/3: eno (U0041_14000).
- 3-Oxoadipyl-CoA <=> Succinyl-CoA. Succinyl-CoA + Acetyl-CoA <=> CoA + 3-Oxoadipyl-CoA (R00829, EC 2.3.1.16, 2.3.1.174). Catalysed by acetyl-CoA acyltransferase: U0041_06245; 3-oxoadipyl-CoA thiolase: pcaF (U0041_15840), pcaF (U0041_20870).
- Acetate <=> Acetyl phosphate. ATP + Acetate <=> ADP + Acetyl phosphate (R00315, EC 2.7.2.1). Catalysed by acetate kinase: U0041_21695.
- Acetate <=> Acetyl-CoA. ATP + Acetate + CoA <=> AMP + Diphosphate + Acetyl-CoA (R00235, EC 6.2.1.1). Catalysed by acetyl-CoA synthetase: acs (U0041_05795).
- 10-Formyltetrahydrofolate <=> 5,10-Methenyltetrahydrofolate. 5,10-Methenyltetrahydrofolate + H2O <=> 10-Formyltetrahydrofolate + H+ (R01655, EC 3.5.4.9). Catalysed by methylenetetrahydrofolate dehydrogenase (NADP+) / methenyltetrahydrofolate cyclohydrolase: folD (U0041_02600), folD (U0041_11915).
- 5,10-Methenyltetrahydrofolate <=> 5,10-Methylenetetrahydrofolate. 5,10-Methylenetetrahydrofolate + NADP+ <=> 5,10-Methenyltetrahydrofolate + NADPH (R01220, EC 1.5.1.5). Catalysed by methylenetetrahydrofolate dehydrogenase (NADP+) / methenyltetrahydrofolate cyclohydrolase: folD.
- (2R)-3-Sulfolactate <=> 3-Sulfopyruvate. (2R)-3-Sulfolactate + NAD+ <=> 3-Sulfopyruvate + NADH + H+ (R07136, EC 1.1.1.37). Catalysed by malate dehydrogenase: mdh.
- L-Aspartate <=> 4-Phospho-L-aspartate. ATP + L-Aspartate <=> ADP + 4-Phospho-L-aspartate (R00480, EC 2.7.2.4). Catalysed by aspartate kinase: U0041_05545.
- Sulfate <=> Adenylyl sulfate. ATP + Sulfate <=> Diphosphate + Adenylyl sulfate (R00529, EC 2.7.7.4). Catalysed by bifunctional enzyme CysN/CysC: cysN (U0041_08540); sulfate adenylyltransferase subunit 2: cysD (U0041_08535).
- Adenylyl sulfate <=> 3'-Phosphoadenylyl sulfate. ATP + Adenylyl sulfate <=> ADP + 3'-Phosphoadenylyl sulfate (R00509, EC 2.7.1.25). Catalysed by bifunctional enzyme CysN/CysC: cysN.
- (S)-5-Oxo-2,5-dihydrofuran-2-acetate <=> 2-Oxo-2,3-dihydrofuran-5-acetate (R06990, EC 5.3.3.4). Catalysed by muconolactone D-isomerase: catC (U0041_20895).
- Anthranilate <=> Catechol. Anthranilate + Oxygen + NADH + H+ <=> Catechol + Ammonia + CO2 + NAD+ (R00823, EC 1.14.12.1). Catalysed by anthranilate 1,2-dioxygenase ferredoxin component: U0041_19080.
- Anthranilate <=> Catechol. Anthranilate + Oxygen + NADPH + H+ <=> Catechol + Ammonia + CO2 + NADP+ (R00825, EC 1.14.12.1). Catalysed by anthranilate 1,2-dioxygenase ferredoxin component: U0041_19080.
- (Z)-But-2-ene-1,2,3-tricarboxylate <=> (2S,3R)-3-Hydroxybutane-1,2,3-tricarboxylate. (2S,3R)-3-Hydroxybutane-1,2,3-tricarboxylate <=> (Z)-But-2-ene-1,2,3-tricarboxylate + H2O (R04425, EC 4.2.1.99). Catalysed by aconitate hydratase A / 2-methylisocitrate dehydratase: acnA.
- Acetaldehyde <=> Acetate. Acetaldehyde + NAD+ + H2O <=> Acetate + NADH + H+ (R00710, EC 1.2.1.3). Catalysed by aldehyde dehydrogenase (NAD+): U0041_07395.
- Acetate <=> Acetyl-CoA. ATP + Acetate + CoA <=> ADP + Acetyl-CoA + Orthophosphate (R00229, EC 6.2.1.13). Catalysed by acetate---CoA ligase (ADP-forming): U0041_02870.
- Acetaldehyde <=> Acetate. Acetaldehyde + NADP+ + H2O <=> Acetate + NADPH + H+ (R00711, EC 1.2.1.-). Catalysed by aldehyde dehydrogenase: adh (U0041_05640), U0041_21530.
- Fumarate + Acetoacetate <=> 4-Fumarylacetoacetate. Acetoacetate + Fumarate <=> 4-Fumarylacetoacetate + H2O (R01364, EC 3.7.1.2). Catalysed by fumarylacetoacetase: fahA (U0041_09755).
- Pyruvate <=> Phosphoenolpyruvate. ATP + Pyruvate <=> ADP + Phosphoenolpyruvate (R00200, EC 2.7.1.40). Catalysed by pyruvate kinase: pyk (U0041_18380).
- Pyruvate <=> Acetyl-CoA. Pyruvate + CoA + NAD+ <=> Acetyl-CoA + CO2 + NADH + H+ (R00209, EC 1.2.1.104). Catalysed by pyruvate dehydrogenase E1 component subunit alpha: pdhA (U0041_12175); dihydrolipoyl dehydrogenase: lpdA (U0041_07250), lpdA (U0041_13050).
- L-Glutamate <=> L-Glutamine. 2 L-Glutamate + NADP+ <=> L-Glutamine + 2-Oxoglutarate + NADPH + H+ (R00114, EC 1.4.1.13). Catalysed by glutamate synthase (NADPH) large chain: gltB; glutamate synthase (NADPH) small chain: U0041_04865.
- 2-Oxoglutarate <=> Succinyl-CoA. 2-Oxoglutarate + CoA + NAD+ <=> Succinyl-CoA + CO2 + NADH + H+ (R08549, EC 1.2.1.105). Catalysed by 2-oxoglutarate dehydrogenase E1 component: U0041_07260; dihydrolipoyl dehydrogenase: lpdA; 2-oxoglutarate dehydrogenase E2 component (dihydrolipoamide succinyltransferase): odhB (U0041_07255).
- 4-Aminobutanoate <=> Succinate semialdehyde. 4-Aminobutanoate + 2-Oxoglutarate <=> Succinate semialdehyde + L-Glutamate (R01648, EC 2.6.1.19). Catalysed by 4-aminobutyrate aminotransferase / (S)-3-amino-2-methylpropionate transaminase / 5-aminovalerate transaminase: gabT.
- L-Glutamate <=> L-Glutamyl-tRNA(Glu). tRNA(Glu) + L-Glutamate + ATP <=> L-Glutamyl-tRNA(Glu) + Diphosphate + AMP (R05578, EC 6.1.1.17). Catalysed by glutamyl-tRNA synthetase: gltX (U0041_02955), gltX (U0041_13505).
- 5-Aminolevulinate <=> Porphobilinogen. 2 5-Aminolevulinate <=> Porphobilinogen + 2 H2O (R00036, EC 4.2.1.24). Catalysed by porphobilinogen synthase: hemB (U0041_02090).
- Porphobilinogen <=> Hydroxymethylbilane. 4 Porphobilinogen + H2O <=> Hydroxymethylbilane + 4 Ammonia (R00084, EC 2.5.1.61). Catalysed by hydroxymethylbilane synthase: hemC (U0041_05825).
- Uroporphyrinogen III <=> Precorrin 2. 2 S-Adenosyl-L-methionine + Uroporphyrinogen III <=> 2 S-Adenosyl-L-homocysteine + Precorrin 2 (R03194, EC 2.1.1.107). Catalysed by uroporphyrin-III C-methyltransferase: cobA (U0041_07645), cobA (U0041_10385).
- 3-Phospho-D-glycerate <=> 3-Phosphonooxypyruvate. 3-Phospho-D-glycerate + NAD+ <=> 3-Phosphonooxypyruvate + NADH + H+ (R01513, EC 1.1.1.95). Catalysed by D-3-phosphoglycerate dehydrogenase / 2-oxoglutarate reductase: serA (U0041_05315).
- L-Serine <=> O-Acetyl-L-serine. L-Serine + Acetyl-CoA <=> O-Acetyl-L-serine + CoA (R00586, EC 2.3.1.30). Catalysed by serine O-acetyltransferase: epsC (U0041_06605), epsC (U0041_09990).
- L-Serine <=> 5,10-Methylenetetrahydromethanopterin. L-Serine + 5,6,7,8-Tetrahydromethanopterin <=> 5,10-Methylenetetrahydromethanopterin + Glycine + H2O (R09099, EC 2.1.2.1). Catalysed by glycine hydroxymethyltransferase: glyA.
- 2-Phospho-D-glycerate <=> 3-Phospho-D-glycerate (R01518, EC 5.4.2.11). Catalysed by 2,3-bisphosphoglycerate-dependent phosphoglycerate mutase: gpmA (U0041_01165).
- alpha-D-Glucose 6-phosphate <=> beta-D-Fructose 6-phosphate (R02740, EC 5.3.1.9). Catalysed by glucose-6-phosphate isomerase: pgi.
- 4-Maleylacetoacetate <=> 4-Fumarylacetoacetate (R03181, EC 5.2.1.2). Catalysed by maleylacetoacetate isomerase: maiA (U0041_09760).
- 3,4-Dihydroxybenzoate <=> 4-Carboxy-2-hydroxymuconate semialdehyde. 3,4-Dihydroxybenzoate + Oxygen <=> 4-Carboxy-2-hydroxymuconate semialdehyde (R01632, EC 1.13.11.8). Catalysed by protocatechuate 4,5-dioxygenase, alpha chain: U0041_07860; protocatechuate 4,5-dioxygenase, beta chain: U0041_07865.
- Formate <=> CO2. Formate + NAD+ <=> H+ + CO2 + NADH (R00519, EC 1.17.1.9). Catalysed by formate dehydrogenase major subunit: fdhF (U0041_00435).
- 4-Hydroxybenzoate <=> 3,4-Dihydroxybenzoate. 4-Hydroxybenzoate + Oxygen + NADPH + H+ <=> 3,4-Dihydroxybenzoate + NADP+ + H2O (R01298, EC 1.14.13.2). Catalysed by p-hydroxybenzoate 3-monooxygenase: pobA (U0041_14835).
- S-Formylglutathione <=> Formate. S-Formylglutathione + H2O <=> Formate + Glutathione (R00527, EC 3.1.2.12). Catalysed by S-formylglutathione hydrolase: fghA (U0041_17220).
- 2-Dehydro-3-deoxy-D-gluconate <=> (4S)-4,6-Dihydroxy-2,5-dioxohexanoate. 2-Dehydro-3-deoxy-D-gluconate + NAD+ <=> (4S)-4,6-Dihydroxy-2,5-dioxohexanoate + NADH + H+ (R01542, EC 1.1.1.127). Catalysed by 2-dehydro-3-deoxy-D-gluconate 5-dehydrogenase: kduD (U0041_20120).
- 3-Hydroxypimeloyl-CoA <=> 3-Oxopimeloyl-CoA. 3-Hydroxypimeloyl-CoA + NAD+ <=> 3-Oxopimeloyl-CoA + NADH + H+ (R05305, EC 1.1.1.35). Catalysed by 3-hydroxyacyl-CoA dehydrogenase: U0041_20435.
- 3-Oxopimeloyl-CoA <=> Glutaryl-CoA. 3-Oxopimeloyl-CoA + CoA <=> Glutaryl-CoA + Acetyl-CoA (R05586, EC 2.3.1.16). Catalysed by acetyl-CoA acyltransferase: U0041_06245.
- Xanthine <=> Urate. Xanthine + NAD+ + H2O <=> Urate + NADH + H+ (R02103, EC 1.17.1.4). Catalysed by xanthine dehydrogenase large subunit: xdhB (U0041_11835).
- 5-Hydroxyisourate <=> 5-Hydroxy-2-oxo-4-ureido-2,5-dihydro-1H-imidazole-5-carboxylate. 5-Hydroxyisourate + H2O <=> 5-Hydroxy-2-oxo-4-ureido-2,5-dihydro-1H-imidazole-5-carboxylate (R06601, EC 3.5.2.17). Catalysed by 5-hydroxyisourate hydrolase: uraH (U0041_11845).
- (S)-Allantoin <=> Allantoate. (S)-Allantoin + H2O <=> Allantoate (R02425, EC 3.5.2.5). Catalysed by allantoinase: puuE (U0041_11865).
- 3-Oxoadipate <=> 2-Maleylacetate. 3-Oxoadipate + NAD+ <=> 2-Maleylacetate + NADH + H+ (R02988, EC 1.3.1.32). Catalysed by maleylacetate reductase: U0041_15815.
- 3-Oxoadipate <=> 2-Maleylacetate. 3-Oxoadipate + NADP+ <=> 2-Maleylacetate + NADPH + H+ (R02989, EC 1.3.1.32). Catalysed by maleylacetate reductase: U0041_15815.
- Thiosulfate <=> Sulfite. Thiosulfate + Cyanide ion <=> Sulfite + Thiocyanate (R01931, EC 2.8.1.1). Catalysed by thiosulfate/3-mercaptopyruvate sulfurtransferase: sseA (U0041_07705).
- Parapyruvate <=> Pyruvate. Parapyruvate <=> 2 Pyruvate (R00008, EC 4.1.3.17). Catalysed by 4-hydroxy-4-methyl-2-oxoglutarate aldolase: ligK (U0041_18320).
- D-Glucose 1-phosphate <=> UDP-glucose. UTP + D-Glucose 1-phosphate <=> Diphosphate + UDP-glucose (R00289, EC 2.7.7.9). Catalysed by UTP--glucose-1-phosphate uridylyltransferase: galU (U0041_04220).
- 4-Carboxy-4-hydroxy-2-oxoadipate <=> Pyruvate + Oxaloacetate. 4-Carboxy-4-hydroxy-2-oxoadipate <=> Oxaloacetate + Pyruvate (R00350, EC 4.1.3.17). Catalysed by 4-hydroxy-4-methyl-2-oxoglutarate aldolase: ligK.
- O-Phospho-L-serine <=> L-Serine. O-Phospho-L-serine + H2O <=> L-Serine + Orthophosphate (R00582, EC 3.1.3.3). Catalysed by phosphoserine phosphatase: serB (U0041_14160).
- (R)-Lactate <=> Pyruvate. (R)-Lactate + NAD+ <=> Pyruvate + NADH + H+ (R00704, EC 1.1.1.28). Catalysed by D-lactate dehydrogenase (quinone): dld (U0041_17725).
- Ethanol <=> Acetaldehyde. Ethanol + NAD+ <=> Acetaldehyde + NADH + H+ (R00754, EC 1.1.1.1). Catalysed by alcohol dehydrogenase, propanol-preferring: adhP (U0041_13965), adhP (U0041_21535).
- alpha-D-Glucose <=> beta-D-Glucose (R01602, EC 5.1.3.3). Catalysed by aldose 1-epimerase: U0041_15035.
- beta-D-Glucose <=> D-Glucono-1,5-lactone. beta-D-Glucose + NAD+ <=> D-Glucono-1,5-lactone + NADH + H+ (R01520, EC 1.1.1.47). Catalysed by glucose 1-dehydrogenase: U0041_20555.
- beta-D-Glucose <=> D-Glucono-1,5-lactone. beta-D-Glucose + NADP+ <=> D-Glucono-1,5-lactone + NADPH + H+ (R01521, EC 1.1.1.47). Catalysed by glucose 1-dehydrogenase: U0041_20555.
- myo-Inositol <=> 2,4,6/3,5-Pentahydroxycyclohexanone. myo-Inositol + NAD+ <=> 2,4,6/3,5-Pentahydroxycyclohexanone + NADH + H+ (R01183, EC 1.1.1.18). Catalysed by myo-inositol 2-dehydrogenase / D-chiro-inositol 1-dehydrogenase: iolG (U0041_19520).
- 2,4,6/3,5-Pentahydroxycyclohexanone <=> 3D-3,5/4-Trihydroxycyclohexane-1,2-dione. 2,4,6/3,5-Pentahydroxycyclohexanone <=> 3D-3,5/4-Trihydroxycyclohexane-1,2-dione + H2O (R02782, EC 4.2.1.44). Catalysed by inosose dehydratase: iolE (U0041_19535).
- 2-Deoxy-5-keto-D-gluconic acid <=> 2-Deoxy-5-keto-D-gluconic acid 6-phosphate. 2-Deoxy-5-keto-D-gluconic acid + ATP <=> 2-Deoxy-5-keto-D-gluconic acid 6-phosphate + ADP (R05661, EC 2.7.1.92). Catalysed by 5-dehydro-2-deoxygluconokinase: iolC (U0041_19525).
- D-Glucuronate <=> D-Fructuronate (R01482, EC 5.3.1.12). Catalysed by glucuronate isomerase: uxaC.
- L-Homoserine <=> O-Phospho-L-homoserine. ATP + L-Homoserine <=> ADP + O-Phospho-L-homoserine (R01771, EC 2.7.1.39). Catalysed by homoserine kinase type II: thrB (U0041_06535).
- O-Phospho-L-homoserine <=> L-Threonine. O-Phospho-L-homoserine + H2O <=> L-Threonine + Orthophosphate (R01466, EC 4.2.3.1). Catalysed by threonine synthase: thrC (U0041_05150).
- L-Rhamnose <=> L-Rhamnulose (R02437, EC 5.3.1.14). Catalysed by L-rhamnose isomerase / sugar isomerase: rhaI (U0041_12885).
- N-Succinyl-LL-2,6-diaminoheptanedioate <=> LL-2,6-Diaminoheptanedioate. N-Succinyl-LL-2,6-diaminoheptanedioate + H2O <=> Succinate + LL-2,6-Diaminoheptanedioate (R02734, EC 3.5.1.18). Catalysed by succinyl-diaminopimelate desuccinylase: dapE (U0041_01055).
- LL-2,6-Diaminoheptanedioate <=> meso-2,6-Diaminoheptanedioate (R02735, EC 5.1.1.7). Catalysed by diaminopimelate epimerase: dapF (U0041_16130).
- D-Allose 6-phosphate <=> D-Allulose 6-phosphate (R09030, EC 5.3.1.6). Catalysed by ribose 5-phosphate isomerase B: rpiB.
- 3-Hydroxy-3-(4-methylpent-3-en-1-yl)glutaryl-CoA <=> 7-Methyl-3-oxo-6-octenoyl-CoA. 3-Hydroxy-3-(4-methylpent-3-en-1-yl)glutaryl-CoA <=> 7-Methyl-3-oxo-6-octenoyl-CoA + Acetate (R08090, EC 4.1.3.4). Catalysed by hydroxymethylglutaryl-CoA lyase: U0041_20395.
- 7-Methyl-3-oxo-6-octenoyl-CoA <=> 5-Methylhex-4-enoyl-CoA + Acetyl-CoA. 7-Methyl-3-oxo-6-octenoyl-CoA + CoA <=> 5-Methylhex-4-enoyl-CoA + Acetyl-CoA (R08091, EC 2.3.1.16). Catalysed by acetyl-CoA acyltransferase: U0041_06245.
- 5-Methyl-3-oxo-4-hexenoyl-CoA <=> 3-Methylcrotonyl-CoA. 5-Methyl-3-oxo-4-hexenoyl-CoA + CoA <=> 3-Methylcrotonyl-CoA + Acetyl-CoA (R08095, EC 2.3.1.16). Catalysed by acetyl-CoA acyltransferase: U0041_06245.
- 4-Hydroxyphenylglyoxylate <=> 4-Hydroxybenzaldehyde. 4-Hydroxyphenylglyoxylate <=> 4-Hydroxybenzaldehyde + CO2 (R02672, EC 4.1.1.7). Catalysed by benzoylformate decarboxylase: mdlC (U0041_10965).
- 2-Chloromaleylacetate <=> 2-Maleylacetate. 2-Chloromaleylacetate + NADH <=> 2-Maleylacetate + NAD+ + Cl- (R05355, EC 1.3.1.32). Catalysed by maleylacetate reductase: U0041_15815.
- 2,3,4,5-Tetrahydrodipicolinate <=> (2S,4S)-4-Hydroxy-2,3,4,5-tetrahydrodipicolinate. 2,3,4,5-Tetrahydrodipicolinate + NAD+ + H2O <=> (2S,4S)-4-Hydroxy-2,3,4,5-tetrahydrodipicolinate + NADH + H+ (R04198, EC 1.17.1.8). Catalysed by 4-hydroxy-tetrahydrodipicolinate reductase: dapB (U0041_03445).
- 2,3,4,5-Tetrahydrodipicolinate <=> (2S,4S)-4-Hydroxy-2,3,4,5-tetrahydrodipicolinate. 2,3,4,5-Tetrahydrodipicolinate + NADP+ + H2O <=> (2S,4S)-4-Hydroxy-2,3,4,5-tetrahydrodipicolinate + NADPH + H+ (R04199, EC 1.17.1.8). Catalysed by 4-hydroxy-tetrahydrodipicolinate reductase: dapB.
- 2-Bromomaleylacetate <=> 2-Maleylacetate. 2-Bromomaleylacetate + NADH + H+ <=> 2-Maleylacetate + NAD+ + Bromide (R07781, EC 1.3.1.32). Catalysed by maleylacetate reductase: U0041_15815.
- 2,3,4,5-Tetrahydrodipicolinate <=> N-Succinyl-2-L-amino-6-oxoheptanedioate. Succinyl-CoA + 2,3,4,5-Tetrahydrodipicolinate + H2O <=> CoA + N-Succinyl-2-L-amino-6-oxoheptanedioate (R04365, EC 2.3.1.117). Catalysed by 2,3,4,5-tetrahydropyridine-2,6-dicarboxylate N-succinyltransferase: dapD (U0041_12425).
- N-Succinyl-LL-2,6-diaminoheptanedioate <=> N-Succinyl-2-L-amino-6-oxoheptanedioate. N-Succinyl-LL-2,6-diaminoheptanedioate + 2-Oxoglutarate <=> N-Succinyl-2-L-amino-6-oxoheptanedioate + L-Glutamate (R04475, EC 2.6.1.17). Catalysed by acetylornithine/N-succinyldiaminopimelate aminotransferase: U0041_17245.
- Chloroacetaldehyde <=> Chloroacetic acid. Chloroacetaldehyde + NAD+ + H2O <=> Chloroacetic acid + NADH + H+ (R05286, EC 1.2.1.3). Catalysed by aldehyde dehydrogenase (NAD+): U0041_07395.
- trans-3-Chloro-2-propene-1-ol <=> trans-3-Chloroallyl aldehyde. trans-3-Chloro-2-propene-1-ol + NAD+ <=> trans-3-Chloroallyl aldehyde + NADH + H+ (R05233, EC 1.1.1.1). Catalysed by alcohol dehydrogenase, propanol-preferring: adhP.
- trans-3-Chloroallyl aldehyde <=> trans-3-Chloroacrylic acid. trans-3-Chloroallyl aldehyde + H2O <=> trans-3-Chloroacrylic acid + 2 H+ (R05237, EC 1.2.1.3). Catalysed by aldehyde dehydrogenase (NAD+): U0041_07395.
- cis-3-Chloro-2-propene-1-ol <=> cis-3-Chloroallyl aldehyde. cis-3-Chloro-2-propene-1-ol + NAD+ <=> cis-3-Chloroallyl aldehyde + NADH + H+ (R05234, EC 1.1.1.1). Catalysed by alcohol dehydrogenase, propanol-preferring: adhP.
- cis-3-Chloroallyl aldehyde <=> cis-3-Chloroacrylic acid. cis-3-Chloroallyl aldehyde + H2O <=> cis-3-Chloroacrylic acid + 2 H+ (R05238, EC 1.2.1.3). Catalysed by aldehyde dehydrogenase (NAD+): U0041_07395.
- Benzoylacetyl-CoA <=> Benzoyl-CoA. Benzoylacetyl-CoA + CoA <=> Benzoyl-CoA + Acetyl-CoA (R05506, EC 2.3.1.16). Catalysed by acetyl-CoA acyltransferase: U0041_06245.
- Urea-1-carboxylate <=> CO2. Urea-1-carboxylate + H2O <=> 2 CO2 + 2 Ammonia (R00005, EC 3.5.1.54). Catalysed by allophanate hydrolase: atzF (U0041_20495).
- D-Mannonate <=> 2-Dehydro-3-deoxy-D-gluconate. D-Mannonate <=> 2-Dehydro-3-deoxy-D-gluconate + H2O (R05606, EC 4.2.1.8). Catalysed by mannonate dehydratase: manD (U0041_00660).
- 2,5-Dichloro-4-oxohex-2-enedioate <=> 2-Chloro-3-oxoadipate. 2,5-Dichloro-4-oxohex-2-enedioate + 2 NADH + 2 H+ <=> 2-Chloro-3-oxoadipate + Hydrochloric acid + 2 NAD+ (R06848, EC 1.3.1.32). Catalysed by maleylacetate reductase: U0041_15815.
- 1-Hydroxymethylnaphthalene <=> 1-Naphthaldehyde. 1-Hydroxymethylnaphthalene + NAD+ <=> 1-Naphthaldehyde + NADH + H+ (R06917, EC 1.1.1.1). Catalysed by alcohol dehydrogenase, propanol-preferring: adhP.
- (2-Naphthyl)methanol <=> 2-Naphthaldehyde. (2-Naphthyl)methanol + NAD+ <=> 2-Naphthaldehyde + NADH + H+ (R06927, EC 1.1.1.1). Catalysed by alcohol dehydrogenase, propanol-preferring: adhP.
- alpha-Oxo-benzeneacetic acid <=> Benzaldehyde. alpha-Oxo-benzeneacetic acid <=> Benzaldehyde + CO2 (R01764, EC 4.1.1.7). Catalysed by benzoylformate decarboxylase: mdlC.
- Trinitrotoluene <=> 4-Hydroxylamino-2,6-dinitrotoluene. Trinitrotoluene + 2 NADPH + 2 H+ <=> 4-Hydroxylamino-2,6-dinitrotoluene + 2 NADP+ + H2O (R08014, EC 1.-.-.-). Catalysed by nitroreductase / dihydropteridine reductase: nfsB (U0041_19655).
- Trinitrotoluene <=> 4-Hydroxylamino-2,6-dinitrotoluene. Trinitrotoluene + 2 NADH + 2 H+ <=> 4-Hydroxylamino-2,6-dinitrotoluene + 2 NAD+ + H2O (R08017, EC 1.-.-.-). Catalysed by nitroreductase / dihydropteridine reductase: nfsB.
- Trinitrotoluene <=> 2-Hydroxylamino-4,6-dinitrotoluene. Trinitrotoluene + 2 NADH + 2 H+ <=> 2-Hydroxylamino-4,6-dinitrotoluene + 2 NAD+ + H2O (R08042, EC 1.-.-.-). Catalysed by nitroreductase / dihydropteridine reductase: nfsB.
- L-Fucono-1,5-lactone <=> L-Fuconate. L-Fucono-1,5-lactone + H2O <=> L-Fuconate (R10689, EC 3.1.1.120). Catalysed by L-fucono-1,5-lactonase: U0041_06955.
- 2,3,5-Trichloromaleylacetate <=> 2,4-Dichloro-3-oxoadipate. 2,3,5-Trichloromaleylacetate + 2 NADH + 2 H+ <=> 2,4-Dichloro-3-oxoadipate + 2 NAD+ + Hydrochloric acid (R09137, EC 1.3.1.32). Catalysed by maleylacetate reductase: U0041_15815.
- 2,3,5-Trichloromaleylacetate <=> 2,4-Dichloro-3-oxoadipate. 2,3,5-Trichloromaleylacetate + 2 NADPH + 2 H+ <=> 2,4-Dichloro-3-oxoadipate + 2 NADP+ + Hydrochloric acid (R09138, EC 1.3.1.32). Catalysed by maleylacetate reductase: U0041_15815.
- 2-Chloro-5-methylmaleylacetate <=> 5-Methylmaleylacetate. 2-Chloro-5-methylmaleylacetate + NADH + H+ <=> 5-Methylmaleylacetate + NAD+ + Hydrochloric acid (R09223, EC 1.3.1.32). Catalysed by maleylacetate reductase: U0041_15815.
- 5-Methylmaleylacetate <=> 2-Methyl-3-oxoadipate. 5-Methylmaleylacetate + NADH + H+ <=> 2-Methyl-3-oxoadipate + NAD+ (R09224, EC 1.3.1.32). Catalysed by maleylacetate reductase: U0041_15815.
- 3-O-Methylgallate <=> 2-Pyrone-4,6-dicarboxylate. 3-O-Methylgallate + Oxygen <=> 2-Pyrone-4,6-dicarboxylate + Methanol (R04280, EC 1.13.11.8). Catalysed by protocatechuate 4,5-dioxygenase, alpha chain: U0041_07860; protocatechuate 4,5-dioxygenase, beta chain: U0041_07865.
- Gallate <=> (1E)-4-Oxobut-1-ene-1,2,4-tricarboxylate. Gallate + Oxygen <=> (1E)-4-Oxobut-1-ene-1,2,4-tricarboxylate (R09565, EC 1.13.11.8). Catalysed by protocatechuate 4,5-dioxygenase, alpha chain: U0041_07860; protocatechuate 4,5-dioxygenase, beta chain: U0041_07865.
- 3-O-Methylgallate <=> 4-Carboxy-2-hydroxy-6-methoxy-6-oxohexa-2,4-dienoate. 3-O-Methylgallate + Oxygen <=> 4-Carboxy-2-hydroxy-6-methoxy-6-oxohexa-2,4-dienoate (R09272, EC 1.13.11.8). Catalysed by protocatechuate 4,5-dioxygenase, alpha chain: U0041_07860; protocatechuate 4,5-dioxygenase, beta chain: U0041_07865.
- 1D-chiro-Inositol <=> 1-Keto-D-chiro-inositol. 1D-chiro-Inositol + NAD+ <=> 1-Keto-D-chiro-inositol + NADH + H+ (R09951, EC 1.1.1.369). Catalysed by myo-inositol 2-dehydrogenase / D-chiro-inositol 1-dehydrogenase: iolG.
- (-)-Bornane-2,5-dione <=> (-)-5-Oxo-1,2-campholide. (-)-Bornane-2,5-dione + Reduced FMN + Oxygen <=> (-)-5-Oxo-1,2-campholide + FMN + H2O (R12149, EC 1.14.14.155). Catalysed by 3,6-diketocamphane 1,6-monooxygenase: U0041_06225, U0041_06370.
- 3,24-Dioxocholest-4-en-26-oyl-CoA <=> 3-Oxochol-4-en-24-oyl-CoA. 3,24-Dioxocholest-4-en-26-oyl-CoA + CoA <=> 3-Oxochol-4-en-24-oyl-CoA + Propanoyl-CoA (R13467, EC 2.3.1.16). Catalysed by acetyl-CoA acyltransferase: U0041_06245.
- 3,22-Dioxochol-4-en-24-oyl-CoA <=> 3-Oxopregnene-20-carboxyl-CoA. 3,22-Dioxochol-4-en-24-oyl-CoA + CoA <=> 3-Oxopregnene-20-carboxyl-CoA + Acetyl-CoA (R13471, EC 2.3.1.16). Catalysed by acetyl-CoA acyltransferase: U0041_06245.
- 3-[(3aS,4S,5R,7aS)-5-Hydroxy-7a-methyl-1-oxooctahydro-1H-inden-4-yl]-3-oxopropanoyl-CoA <=> (3aS,4S,5R,7aS)-5-Hydroxy-7a-methyl-1-oxooctahydro-1H-indene-4-carboxyl-CoA + Acetyl-CoA. 3-[(3aS,4S,5R,7aS)-5-Hydroxy-7a-methyl-1-oxooctahydro-1H-inden-4-yl]-3-oxopropanoyl-CoA + CoA <=> (3aS,4S,5R,7aS)-5-Hydroxy-7a-methyl-1-oxooctahydro-1H-indene-4-carboxyl-CoA + Acetyl-CoA (R13479, EC 2.3.1.16). Catalysed by acetyl-CoA acyltransferase: U0041_06245.
- 9-Carboxy-6-methyl-3,7-dioxononanoyl-CoA <=> 7-Carboxy-4-methyl-5-oxoheptanoyl-CoA. 9-Carboxy-6-methyl-3,7-dioxononanoyl-CoA + CoA <=> 7-Carboxy-4-methyl-5-oxoheptanoyl-CoA + Acetyl-CoA (R13483, EC 2.3.1.16). Catalysed by acetyl-CoA acyltransferase: U0041_06245.
- Carboxyguanidine <=> Urea-1-carboxylate. Carboxyguanidine + H2O <=> Urea-1-carboxylate + Ammonia (R13628, EC 3.5.1.140). Catalysed by carboxyguanidine deiminase: U0041_20505.

Modules complete in this genome
- Pentose phosphate pathway, non-oxidative phase, fructose-6P => ribose-5P (M00007)
- Entner-Doudoroff pathway, glucose-6P => glyceraldehyde-3P + pyruvate (M00008)
- Assimilatory nitrate reduction, nitrate => ammonia (M00531)
- Catechol ortho-cleavage, catechol => 3-oxoadipate (M00568)
- Phosphate acetyltransferase-acetate kinase pathway, acetyl-CoA => acetate (M00579)
- CAM (Crassulacean acid metabolism), light (M00169)
